Alcanivorax-pacificus (paromita98/RECONSTRUCTION-OF-GENOME-SCALE-METABOLIC-MODEL): phospholipid remodeling (phosphatidylcholine, yeast)
Organism: Isoalcanivorax pacificus
28 reactions.

- H2O + Plasmenylcholine <=> H+ + 1-Alkenylglycerophosphocholine + Alkanate in the cytosol. Plasmenylcholine 2-acylhydrolase (EC 3.1.1.4), no gene assigned. KEGG R03107; MetaNetX MNXR107951.
- H2O + Plasmenylcholine <=> H+ + Carboxylic acid + 1-Alkenylglycerophosphocholine in the cytosol. Plasmenylcholine 2-acylhydrolase (EC 3.1.1.4), no gene assigned. KEGG R03107; MetaNetX MNXR107951.
- H2O + Lecithin <=> H+ + Carboxylic acid + 2-Lysolecithin in the cytosol. Phosphatidylcholine 2-acylhydrolase (EC 3.1.1.4), no gene assigned. KEGG R01313, R01315; MetaNetX MNXR106918.
- H2O + Plasmenylethanolamine <=> H+ + Carboxylic acid + 1-Alkenylglycerophosphoethanolamine in the cytosol. Plasmenylethanolamine 2-acylhydrolase (EC 3.1.1.4), no gene assigned. KEGG R07379; MetaNetX MNXR111036.
- H2O + 1-Radyl-2-acyl-sn-glycero-3-phosphocholine <=> H+ + Carboxylic acid + 1-Alkyl-sn-glycero-3-phosphocholine in the cytosol. Plasmanylcholine 2-acylhydrolase (EC 3.1.1.4), no gene assigned. MetaNetX MNXR111044.
- Acyl-CoA + 1-Alkyl-sn-glycero-3-phosphocholine => H+ + CoA + 1-Radyl-2-acyl-sn-glycero-3-phosphocholine in the cytosol. Acyl-CoA:1-alkyl-sn-glycero-3-phosphocholine O-acyltransferase (EC 2.3.1.23), no gene assigned. MetaNetX MNXR108170.
- 2-Lysolecithin + Acyl-CoA => H+ + CoA + Lecithin in the cytosol. Acyl-CoA:1-acyl-sn-glycero-3-phosphocholine O-acyltransferase (EC 2.3.1.23), no gene assigned. KEGG R01318; MetaNetX MNXR106921.
- 1,2-Diacyl-sn-glycerol + Phospholipid <=> Triglyceride + Lysophospholipid in the cytosol. Phospholipid:1,2-diacyl-sn-glycerol O-acyltransferase (EC 2.3.1.158), no gene assigned. KEGG R05333; MetaNetX MNXR109491.
- H2O + 1,2-didodecanoyl-sn-glycerol 3-phosphate => 2 H+ + ddca + 1-dodecanoyl-sn-glycerol 3-phosphate in the cytosol. Phospholipase A2 (phosphatidate, n-C12:0) (periplasm) (EC 3.1.1.4), no gene assigned.
- H2O + 1,2-ditetradecanoyl-sn-glycerol 3-phosphate => 2 H+ + Myristic acid + 1-tetradecanoyl-sn-glycerol 3-phosphate in the cytosol. Phospholipase A2 (phosphatidate, n-C14:0) (periplasm) (EC 3.1.1.4), no gene assigned.
- H2O + 1,2-ditetradec-7-enoyl-sn-glycerol 3-phosphate => H+ + 1-tetradec-7-enoyl-sn-glycerol 3-phosphate + tetradecenoate in the cytosol. Phospholipase A2 (phosphatidate, n-C14:1) (periplasm) (EC 3.1.1.4), no gene assigned.
- H2O + 1,2-dihexadecanoyl-sn-glycerol 3-phosphate => H+ + Palmitate + 1-hexadecanoyl-sn-glycerol 3-phosphate in the cytosol. Phospholipase A2 (phosphatidate, n-C16:0) (periplasm) (EC 3.1.1.4), no gene assigned.
- H2O + 1,2-dihexadec-9-enoyl-sn-glycerol 3-phosphate => H+ + 1-hexadec-9-enoyl-sn-glycerol 3-phosphate + hexadecenoate in the cytosol. Phospholipase A2 (phosphatidate, n-C16:1) (periplasm) (EC 3.1.1.4), no gene assigned.
- H2O + 1,2-dioctadecanoyl-sn-glycerol 3-phosphate => 2 H+ + 1-octadecanoyl-sn-glycerol 3-phosphate + ocdca in the cytosol. Phospholipase A2 (phosphatidate, n-C18:0) (periplasm) (EC 3.1.1.4), no gene assigned.
- H2O + 1,2-dioctadec-11-enoyl-sn-glycerol 3-phosphate => H+ + 1-octadec-11-enoyl-sn-glycerol 3-phosphate + octadecenoate in the cytosol. Phospholipase A2 (phosphatidate, n-C18:1) (periplasm) (EC 3.1.1.4), no gene assigned.
- H2O + phosphatidylethanolamine didodecanoyl => H+ + ddca + 1-Acyl-sn-glycero-3-phosphoethanolamine dodecanoyl in the cytosol. Phospholipase A2 (phosphatidylethanolamine, n-C12:0) (periplasm) (EC 3.1.1.4), no gene assigned.
- H2O + phosphatidylethanolamine ditetradecanoyl => H+ + Myristic acid + 1-Acyl-sn-glycero-3-phosphoethanolamine tetradecanoyl in the cytosol. Phospholipase A2 (phosphatidylethanolamine, n-C14:0) (periplasm) (EC 3.1.1.4), no gene assigned.
- H2O + phosphatidylethanolamine ditetradec-7-enoyl => H+ + tetradecenoate + 1-Acyl-sn-glycero-3-phosphoethanolamine tetradec-7-enoyl in the cytosol. Phospholipase A2 (phosphatidylethanolamine, n-C14:1) (periplasm) (EC 3.1.1.4), no gene assigned.
- H2O + phosphatidylethanolamine dihexadecanoyl => H+ + Palmitate + 1-Acyl-sn-glycero-3-phosphoethanolamine hexadecanoyl in the cytosol. Phospholipase A2 (phosphatidylethanolamine, n-C16:0) (periplasm) (EC 3.1.1.4), no gene assigned.
- H2O + phosphatidylethanolamine dihexadec-9enoyl => H+ + hexadecenoate + 1-Acyl-sn-glycero-3-phosphoethanolamine hexadec-9-enoyl in the cytosol. Phospholipase A2 (phosphatidylethanolamine, n-C16:1) (periplasm) (EC 3.1.1.4), no gene assigned.
- H2O + phosphatidylethanolamine dioctadec-11-enoyl => H+ + octadecenoate + L-2-Lysophosphatidylethanolamine in the cytosol. Phospholipase A2 (phosphatidylethanolamine, n-C18:1) (periplasm) (EC 3.1.1.4), no gene assigned.
- H2O + Phosphatidylglycerol didodecanoyl => H+ + ddca + 1-Acyl-sn-glycero-3-phosphoglycerol dodecanoyl in the cytosol. Phospholipase A2 (phosphatidylglycerol, n-C12:0) (periplasm) (EC 3.1.1.4), no gene assigned.
- H2O + Phosphatidylglycerol ditetradecanoyl => H+ + Myristic acid + 1-Acyl-sn-glycero-3-phosphoglycerol tetradecanoyl in the cytosol. Phospholipase A2 (phosphatidylglycerol, n-C14:0) (periplasm) (EC 3.1.1.4), no gene assigned.
- H2O + Phosphatidylglycerol ditetradec-7-enoyl => H+ + tetradecenoate + 1-Acyl-sn-glycero-3-phosphoglycerol tetradec-7-enoyl in the cytosol. Phospholipase A2 (phosphatidylglycerol, n-C14:1) (periplasm) (EC 3.1.1.4), no gene assigned.
- H2O + Phosphatidylglycerol dihexadecanoyl => H+ + Palmitate + 1-Acyl-sn-glycero-3-phosphoglycerol hexadecanoyl in the cytosol. Phospholipase A2 (phosphatidylglycerol, n-C16:0) (periplasm) (EC 3.1.1.4), no gene assigned.
- H2O + Phosphatidylglycerol dihexadec-9-enoyl => H+ + hexadecenoate + 1-Acyl-sn-glycero-3-phosphoglycerol hexadec-9-enoyl in the cytosol. Phospholipase A2 (phosphatidylglycerol, n-C16:1) (periplasm) (EC 3.1.1.4), no gene assigned.
- H2O + Phosphatidylglycerol dioctadecanoyl => H+ + ocdca + 1-Acyl-sn-glycero-3-phosphoglycerol octadecanoyl in the cytosol. Phospholipase A2 (phosphatidylglycerol, n-C18:0) (periplasm) (EC 3.1.1.4), no gene assigned.
- H2O + Phosphatidylglycerol dioctadec-11-enoyl => H+ + octadecenoate + 1-Acyl-sn-glycero-3-phosphoglycerol octadec-11-enoyl in the cytosol. Phospholipase A2 (phosphatidylglycerol, n-C18:1) (periplasm) (EC 3.1.1.4), no gene assigned.